Metabolic pathways - Diaphorobacter nitroreducens (part 1 of 7)
KEGG pathway dpy01100
Organism: Diaphorobacter nitroreducens (Prokaryotes > Bacteria > Betaproteobacteria > Diaphorobacter)
Derived from the reference map by orthology, which does not show that the pathway is active here.
Class: Pathway map

Fatty acid biosynthesis, elongation (module M00083, complete in this genome):
1) Acetyl-[acyl-carrier protein] + Malonyl-[acyl-carrier protein] <=> Acetoacetyl-[acp]. Acetyl-[acyl-carrier protein] + Malonyl-[acyl-carrier protein] <=> Acetoacetyl-[acp] + CO2 + Acyl-carrier protein (R04355, EC 2.3.1.179, 2.3.1.41). Catalysed by 3-oxoacyl-[acyl-carrier-protein] synthase I: BA022_12210; 3-oxoacyl-[acyl-carrier-protein] synthase II: BA022_00605, BA022_06985.
2) Acetoacetyl-[acp] <=> (3R)-3-Hydroxybutanoyl-[acyl-carrier protein]. (3R)-3-Hydroxybutanoyl-[acyl-carrier protein] + NADP+ <=> Acetoacetyl-[acp] + NADPH + H+ (R04533, EC 1.1.1.100). Catalysed by 3-oxoacyl-[acyl-carrier protein] reductase: fabG (BA022_00595), BA022_15720.
3) (3R)-3-Hydroxybutanoyl-[acyl-carrier protein] <=> But-2-enoyl-[acyl-carrier protein]. (3R)-3-Hydroxybutanoyl-[acyl-carrier protein] <=> But-2-enoyl-[acyl-carrier protein] + H2O (R04428, EC 4.2.1.59). Catalysed by 3-hydroxyacyl-[acyl-carrier protein] dehydratase / trans-2-decenoyl-[acyl-carrier protein] isomerase: BA022_12215; 3-hydroxyacyl-[acyl-carrier-protein] dehydratase: BA022_07615.
4) But-2-enoyl-[acyl-carrier protein] <=> Butyryl-[acp]. Butyryl-[acp] + NAD+ <=> But-2-enoyl-[acyl-carrier protein] + NADH + H+ (R04429, EC 1.3.1.9). Catalysed by enoyl-[acyl-carrier protein] reductase I: BA022_03970. Alternatively: Butyryl-[acp] + NADP+ <=> But-2-enoyl-[acyl-carrier protein] + NADPH + H+ (R04430, EC 1.3.1.10). Catalysed by enoyl-[acyl-carrier protein] reductase I: BA022_03970.
5) Butyryl-[acp] + Malonyl-[acyl-carrier protein] <=> 3-Oxohexanoyl-[acp]. Butyryl-[acp] + Malonyl-[acyl-carrier protein] <=> 3-Oxohexanoyl-[acp] + CO2 + Acyl-carrier protein (R04952, EC 2.3.1.179, 2.3.1.41). Catalysed by 3-oxoacyl-[acyl-carrier-protein] synthase I: BA022_12210; 3-oxoacyl-[acyl-carrier-protein] synthase II: BA022_00605, BA022_06985.
6) 3-Oxohexanoyl-[acp] <=> (3R)-3-Hydroxyhexanoyl-[acyl-carrier protein]. (3R)-3-Hydroxyhexanoyl-[acyl-carrier protein] + NADP+ <=> 3-Oxohexanoyl-[acp] + NADPH + H+ (R04953, EC 1.1.1.100). Catalysed by 3-oxoacyl-[acyl-carrier protein] reductase: fabG, BA022_15720.
7) (3R)-3-Hydroxyhexanoyl-[acyl-carrier protein] <=> trans-Hex-2-enoyl-[acp]. (3R)-3-Hydroxyhexanoyl-[acyl-carrier protein] <=> trans-Hex-2-enoyl-[acp] + H2O (R04954, EC 4.2.1.59). Catalysed by 3-hydroxyacyl-[acyl-carrier protein] dehydratase / trans-2-decenoyl-[acyl-carrier protein] isomerase: BA022_12215; 3-hydroxyacyl-[acyl-carrier-protein] dehydratase: BA022_07615.
8) trans-Hex-2-enoyl-[acp] <=> Hexanoyl-[acp]. Hexanoyl-[acp] + NAD+ <=> trans-Hex-2-enoyl-[acp] + NADH + H+ (R04955, EC 1.3.1.9). Catalysed by enoyl-[acyl-carrier protein] reductase I: BA022_03970. Alternatively: Hexanoyl-[acp] + NADP+ <=> trans-Hex-2-enoyl-[acp] + NADPH + H+ (R04956, EC 1.3.1.10). Catalysed by enoyl-[acyl-carrier protein] reductase I: BA022_03970.
9) Hexanoyl-[acp] + Malonyl-[acyl-carrier protein] <=> 3-Oxooctanoyl-[acp]. Hexanoyl-[acp] + Malonyl-[acyl-carrier protein] <=> 3-Oxooctanoyl-[acp] + CO2 + Acyl-carrier protein (R04957, EC 2.3.1.179, 2.3.1.41). Catalysed by 3-oxoacyl-[acyl-carrier-protein] synthase I: BA022_12210; 3-oxoacyl-[acyl-carrier-protein] synthase II: BA022_00605, BA022_06985.
10) 3-Oxooctanoyl-[acp] <=> (3R)-3-Hydroxyoctanoyl-[acyl-carrier protein]. (3R)-3-Hydroxyoctanoyl-[acyl-carrier protein] + NADP+ <=> 3-Oxooctanoyl-[acp] + NADPH + H+ (R04536, EC 1.1.1.100). Catalysed by 3-oxoacyl-[acyl-carrier protein] reductase: fabG, BA022_15720.
11) (3R)-3-Hydroxyoctanoyl-[acyl-carrier protein] <=> trans-Oct-2-enoyl-[acp]. (3R)-3-Hydroxyoctanoyl-[acyl-carrier protein] <=> trans-Oct-2-enoyl-[acp] + H2O (R04537, EC 4.2.1.59). Catalysed by 3-hydroxyacyl-[acyl-carrier protein] dehydratase / trans-2-decenoyl-[acyl-carrier protein] isomerase: BA022_12215; 3-hydroxyacyl-[acyl-carrier-protein] dehydratase: BA022_07615.
12) trans-Oct-2-enoyl-[acp] <=> Octanoyl-[acp]. Octanoyl-[acp] + NAD+ <=> trans-Oct-2-enoyl-[acp] + NADH + H+ (R04958, EC 1.3.1.9). Catalysed by enoyl-[acyl-carrier protein] reductase I: BA022_03970. Alternatively: Octanoyl-[acp] + NADP+ <=> trans-Oct-2-enoyl-[acp] + NADPH + H+ (R04959, EC 1.3.1.10). Catalysed by enoyl-[acyl-carrier protein] reductase I: BA022_03970.
13) Octanoyl-[acp] + Malonyl-[acyl-carrier protein] <=> 3-Oxodecanoyl-[acp]. Octanoyl-[acp] + Malonyl-[acyl-carrier protein] <=> 3-Oxodecanoyl-[acp] + CO2 + Acyl-carrier protein (R04960, EC 2.3.1.179, 2.3.1.41). Catalysed by 3-oxoacyl-[acyl-carrier-protein] synthase I: BA022_12210; 3-oxoacyl-[acyl-carrier-protein] synthase II: BA022_00605, BA022_06985.
14) 3-Oxodecanoyl-[acp] <=> (3R)-3-Hydroxydecanoyl-[acyl-carrier protein]. (3R)-3-Hydroxydecanoyl-[acyl-carrier protein] + NADP+ <=> 3-Oxodecanoyl-[acp] + NADPH (R04534, EC 1.1.1.100). Catalysed by 3-oxoacyl-[acyl-carrier protein] reductase: fabG, BA022_15720.
15) (3R)-3-Hydroxydecanoyl-[acyl-carrier protein] <=> trans-Dec-2-enoyl-[acp]. (3R)-3-Hydroxydecanoyl-[acyl-carrier protein] <=> trans-Dec-2-enoyl-[acp] + H2O (R04535, EC 4.2.1.59). Catalysed by 3-hydroxyacyl-[acyl-carrier protein] dehydratase / trans-2-decenoyl-[acyl-carrier protein] isomerase: BA022_12215; 3-hydroxyacyl-[acyl-carrier-protein] dehydratase: BA022_07615.
16) trans-Dec-2-enoyl-[acp] <=> Decanoyl-[acp]. Decanoyl-[acp] + NAD+ <=> trans-Dec-2-enoyl-[acp] + NADH + H+ (R04961, EC 1.3.1.9). Catalysed by enoyl-[acyl-carrier protein] reductase I: BA022_03970. Alternatively: Decanoyl-[acp] + NADP+ <=> trans-Dec-2-enoyl-[acp] + NADPH + H+ (R04962, EC 1.3.1.10). Catalysed by enoyl-[acyl-carrier protein] reductase I: BA022_03970.
17) Decanoyl-[acp] + Malonyl-[acyl-carrier protein] <=> 3-Oxododecanoyl-[acp]. Decanoyl-[acp] + Malonyl-[acyl-carrier protein] <=> 3-Oxododecanoyl-[acp] + CO2 + Acyl-carrier protein (R04963, EC 2.3.1.179, 2.3.1.41). Catalysed by 3-oxoacyl-[acyl-carrier-protein] synthase I: BA022_12210; 3-oxoacyl-[acyl-carrier-protein] synthase II: BA022_00605, BA022_06985.
18) 3-Oxododecanoyl-[acp] <=> (3R)-3-Hydroxydodecanoyl-[acyl-carrier protein]. (3R)-3-Hydroxydodecanoyl-[acyl-carrier protein] + NADP+ <=> 3-Oxododecanoyl-[acp] + NADPH + H+ (R04964, EC 1.1.1.100). Catalysed by 3-oxoacyl-[acyl-carrier protein] reductase: fabG, BA022_15720.
19) (3R)-3-Hydroxydodecanoyl-[acyl-carrier protein] <=> trans-Dodec-2-enoyl-[acp]. (3R)-3-Hydroxydodecanoyl-[acyl-carrier protein] <=> trans-Dodec-2-enoyl-[acp] + H2O (R04965, EC 4.2.1.59). Catalysed by 3-hydroxyacyl-[acyl-carrier protein] dehydratase / trans-2-decenoyl-[acyl-carrier protein] isomerase: BA022_12215; 3-hydroxyacyl-[acyl-carrier-protein] dehydratase: BA022_07615.
20) trans-Dodec-2-enoyl-[acp] <=> Dodecanoyl-[acyl-carrier protein]. Dodecanoyl-[acyl-carrier protein] + NAD+ <=> trans-Dodec-2-enoyl-[acp] + NADH + H+ (R04724, EC 1.3.1.9). Catalysed by enoyl-[acyl-carrier protein] reductase I: BA022_03970. Alternatively: Dodecanoyl-[acyl-carrier protein] + NADP+ <=> trans-Dodec-2-enoyl-[acp] + NADPH + H+ (R04725, EC 1.3.1.10). Catalysed by enoyl-[acyl-carrier protein] reductase I: BA022_03970.
21) Dodecanoyl-[acyl-carrier protein] + Malonyl-[acyl-carrier protein] <=> 3-Oxotetradecanoyl-[acp]. Dodecanoyl-[acyl-carrier protein] + Malonyl-[acyl-carrier protein] <=> 3-Oxotetradecanoyl-[acp] + CO2 + Acyl-carrier protein (R04726, EC 2.3.1.179, 2.3.1.41). Catalysed by 3-oxoacyl-[acyl-carrier-protein] synthase I: BA022_12210; 3-oxoacyl-[acyl-carrier-protein] synthase II: BA022_00605, BA022_06985.
22) 3-Oxotetradecanoyl-[acp] <=> (3R)-3-Hydroxytetradecanoyl-[acyl-carrier protein]. (3R)-3-Hydroxytetradecanoyl-[acyl-carrier protein] + NADP+ <=> 3-Oxotetradecanoyl-[acp] + NADPH + H+ (R04566, EC 1.1.1.100). Catalysed by 3-oxoacyl-[acyl-carrier protein] reductase: fabG, BA022_15720.
23) (3R)-3-Hydroxytetradecanoyl-[acyl-carrier protein] <=> trans-Tetradec-2-enoyl-[acp]. (3R)-3-Hydroxytetradecanoyl-[acyl-carrier protein] <=> trans-Tetradec-2-enoyl-[acp] + H2O (R04568, EC 4.2.1.59). Catalysed by 3-hydroxyacyl-[acyl-carrier protein] dehydratase / trans-2-decenoyl-[acyl-carrier protein] isomerase: BA022_12215; 3-hydroxyacyl-[acyl-carrier-protein] dehydratase: BA022_07615.
24) trans-Tetradec-2-enoyl-[acp] <=> Tetradecanoyl-[acp]. Tetradecanoyl-[acp] + NAD+ <=> trans-Tetradec-2-enoyl-[acp] + NADH + H+ (R04966, EC 1.3.1.9). Catalysed by enoyl-[acyl-carrier protein] reductase I: BA022_03970. Alternatively: Tetradecanoyl-[acp] + NADP+ <=> trans-Tetradec-2-enoyl-[acp] + NADPH + H+ (R04967, EC 1.3.1.10). Catalysed by enoyl-[acyl-carrier protein] reductase I: BA022_03970.
25) Tetradecanoyl-[acp] + Malonyl-[acyl-carrier protein] <=> 3-Oxohexadecanoyl-[acp]. Tetradecanoyl-[acp] + Malonyl-[acyl-carrier protein] <=> 3-Oxohexadecanoyl-[acp] + CO2 + Acyl-carrier protein (R04968, EC 2.3.1.179, 2.3.1.41). Catalysed by 3-oxoacyl-[acyl-carrier-protein] synthase I: BA022_12210; 3-oxoacyl-[acyl-carrier-protein] synthase II: BA022_00605, BA022_06985.
26) 3-Oxohexadecanoyl-[acp] <=> (3R)-3-Hydroxypalmitoyl-[acyl-carrier protein]. (3R)-3-Hydroxypalmitoyl-[acyl-carrier protein] + NADP+ <=> 3-Oxohexadecanoyl-[acp] + NADPH + H+ (R04543, EC 1.1.1.100). Catalysed by 3-oxoacyl-[acyl-carrier protein] reductase: fabG, BA022_15720.
27) (3R)-3-Hydroxypalmitoyl-[acyl-carrier protein] <=> trans-Hexadec-2-enoyl-[acp]. (3R)-3-Hydroxypalmitoyl-[acyl-carrier protein] <=> trans-Hexadec-2-enoyl-[acp] + H2O (R04544, EC 4.2.1.59). Catalysed by 3-hydroxyacyl-[acyl-carrier protein] dehydratase / trans-2-decenoyl-[acyl-carrier protein] isomerase: BA022_12215; 3-hydroxyacyl-[acyl-carrier-protein] dehydratase: BA022_07615.
28) trans-Hexadec-2-enoyl-[acp] <=> Hexadecanoyl-[acp]. Hexadecanoyl-[acp] + NAD+ <=> trans-Hexadec-2-enoyl-[acp] + NADH + H+ (R04969, EC 1.3.1.9). Catalysed by enoyl-[acyl-carrier protein] reductase I: BA022_03970. Alternatively: Hexadecanoyl-[acp] + NADP+ <=> trans-Hexadec-2-enoyl-[acp] + NADPH + H+ (R04970, EC 1.3.1.10). Catalysed by enoyl-[acyl-carrier protein] reductase I: BA022_03970.

beta-Oxidation (module M00087, complete in this genome):
1) Palmitoyl-CoA <=> trans-Hexadec-2-enoyl-CoA. Palmitoyl-CoA + FAD <=> trans-Hexadec-2-enoyl-CoA + FADH2 (R01279, EC 1.3.8.7, 1.3.8.8). Catalysed by acyl-CoA dehydrogenase: BA022_03510, BA022_13780, BA022_14255, BA022_14525; long-chain-acyl-CoA dehydrogenase: BA022_14335.
2) trans-Hexadec-2-enoyl-CoA <=> (S)-3-Hydroxyhexadecanoyl-CoA. (S)-3-Hydroxyhexadecanoyl-CoA <=> trans-Hexadec-2-enoyl-CoA + H2O (R04738, EC 4.2.1.17). Catalysed by enoyl-CoA hydratase: BA022_17760.
3) (S)-3-Hydroxyhexadecanoyl-CoA <=> 3-Oxopalmitoyl-CoA. (S)-3-Hydroxyhexadecanoyl-CoA + NAD+ <=> 3-Oxopalmitoyl-CoA + NADH + H+ (R04737, EC 1.1.1.35). Catalysed by 3-hydroxyacyl-CoA dehydrogenase: BA022_03905; 3-hydroxyacyl-CoA dehydrogenase: BA022_03115, BA022_12005, BA022_17315.
4) 3-Oxopalmitoyl-CoA <=> Tetradecanoyl-CoA + Acetyl-CoA. Tetradecanoyl-CoA + Acetyl-CoA <=> CoA + 3-Oxopalmitoyl-CoA (R03991, EC 2.3.1.16). Catalysed by acetyl-CoA acyltransferase: BA022_03120, BA022_17320, BA022_12000, BA022_14325.
5) Tetradecanoyl-CoA <=> trans-Tetradec-2-enoyl-CoA. Tetradecanoyl-CoA + FAD <=> trans-Tetradec-2-enoyl-CoA + FADH2 (R03990, EC 1.3.8.7, 1.3.8.8). Catalysed by acyl-CoA dehydrogenase: BA022_03510, BA022_13780, BA022_14255, BA022_14525; long-chain-acyl-CoA dehydrogenase: BA022_14335.
6) trans-Tetradec-2-enoyl-CoA <=> (S)-3-Hydroxytetradecanoyl-CoA. (S)-3-Hydroxytetradecanoyl-CoA <=> trans-Tetradec-2-enoyl-CoA + H2O (R04740, EC 4.2.1.17). Catalysed by enoyl-CoA hydratase: BA022_17760.
7) (S)-3-Hydroxytetradecanoyl-CoA <=> 3-Oxotetradecanoyl-CoA. (S)-3-Hydroxytetradecanoyl-CoA + NAD+ <=> 3-Oxotetradecanoyl-CoA + NADH (R04739, EC 1.1.1.35). Catalysed by 3-hydroxyacyl-CoA dehydrogenase: BA022_03905; 3-hydroxyacyl-CoA dehydrogenase: BA022_03115, BA022_12005, BA022_17315.
8) 3-Oxotetradecanoyl-CoA <=> Lauroyl-CoA + Acetyl-CoA. Lauroyl-CoA + Acetyl-CoA <=> CoA + 3-Oxotetradecanoyl-CoA (R03858, EC 2.3.1.16). Catalysed by acetyl-CoA acyltransferase: BA022_03120, BA022_17320, BA022_12000, BA022_14325.
9) Lauroyl-CoA <=> 2-trans-Dodecenoyl-CoA. Lauroyl-CoA + FAD <=> 2-trans-Dodecenoyl-CoA + FADH2 (R03857, EC 1.3.8.7, 1.3.8.8). Catalysed by acyl-CoA dehydrogenase: BA022_03510, BA022_13780, BA022_14255, BA022_14525; long-chain-acyl-CoA dehydrogenase: BA022_14335.
10) 2-trans-Dodecenoyl-CoA <=> (S)-3-Hydroxydodecanoyl-CoA. (S)-3-Hydroxydodecanoyl-CoA <=> 2-trans-Dodecenoyl-CoA + H2O (R04170, EC 4.2.1.17). Catalysed by enoyl-CoA hydratase: BA022_17760.
11) (S)-3-Hydroxydodecanoyl-CoA <=> 3-Oxododecanoyl-CoA. (S)-3-Hydroxydodecanoyl-CoA + NAD+ <=> 3-Oxododecanoyl-CoA + NADH + H+ (R04741, EC 1.1.1.35). Catalysed by 3-hydroxyacyl-CoA dehydrogenase: BA022_03905; 3-hydroxyacyl-CoA dehydrogenase: BA022_03115, BA022_12005, BA022_17315.
12) 3-Oxododecanoyl-CoA <=> Decanoyl-CoA + Acetyl-CoA. Decanoyl-CoA + Acetyl-CoA <=> CoA + 3-Oxododecanoyl-CoA (R04742, EC 2.3.1.16). Catalysed by acetyl-CoA acyltransferase: BA022_03120, BA022_17320, BA022_12000, BA022_14325.
13) Decanoyl-CoA <=> trans-Dec-2-enoyl-CoA. Decanoyl-CoA + FAD <=> trans-Dec-2-enoyl-CoA + FADH2 (R04754, EC 1.3.8.7, 1.3.8.8). Catalysed by acyl-CoA dehydrogenase: BA022_03510, BA022_13780, BA022_14255, BA022_14525; long-chain-acyl-CoA dehydrogenase: BA022_14335.
14) trans-Dec-2-enoyl-CoA <=> (S)-Hydroxydecanoyl-CoA. (S)-Hydroxydecanoyl-CoA <=> trans-Dec-2-enoyl-CoA + H2O (R04744, EC 4.2.1.17). Catalysed by enoyl-CoA hydratase: BA022_17760.
15) (S)-Hydroxydecanoyl-CoA <=> 3-Oxodecanoyl-CoA. (S)-Hydroxydecanoyl-CoA + NAD+ <=> 3-Oxodecanoyl-CoA + NADH + H+ (R04743, EC 1.1.1.35). Catalysed by 3-hydroxyacyl-CoA dehydrogenase: BA022_03905; 3-hydroxyacyl-CoA dehydrogenase: BA022_03115, BA022_12005, BA022_17315.
16) 3-Oxodecanoyl-CoA <=> Octanoyl-CoA + Acetyl-CoA. Octanoyl-CoA + Acetyl-CoA <=> CoA + 3-Oxodecanoyl-CoA (R03778, EC 2.3.1.16). Catalysed by acetyl-CoA acyltransferase: BA022_03120, BA022_17320, BA022_12000, BA022_14325.
17) Octanoyl-CoA <=> trans-Oct-2-enoyl-CoA. Octanoyl-CoA + FAD <=> trans-Oct-2-enoyl-CoA + FADH2 (R03777, EC 1.3.8.7, 1.3.8.8). Catalysed by acyl-CoA dehydrogenase: BA022_03510, BA022_13780, BA022_14255, BA022_14525; long-chain-acyl-CoA dehydrogenase: BA022_14335.
18) trans-Oct-2-enoyl-CoA <=> (S)-3-Hydroxyoctanoyl-CoA. (S)-3-Hydroxyoctanoyl-CoA <=> trans-Oct-2-enoyl-CoA + H2O (R04746, EC 4.2.1.17). Catalysed by enoyl-CoA hydratase: BA022_17760.
19) (S)-3-Hydroxyoctanoyl-CoA <=> 3-Oxooctanoyl-CoA. (S)-3-Hydroxyoctanoyl-CoA + NAD+ <=> 3-Oxooctanoyl-CoA + NADH + H+ (R04745, EC 1.1.1.35). Catalysed by 3-hydroxyacyl-CoA dehydrogenase: BA022_03905; 3-hydroxyacyl-CoA dehydrogenase: BA022_03115, BA022_12005, BA022_17315.
20) 3-Oxooctanoyl-CoA <=> Hexanoyl-CoA + Acetyl-CoA. Hexanoyl-CoA + Acetyl-CoA <=> CoA + 3-Oxooctanoyl-CoA (R04747, EC 2.3.1.16). Catalysed by acetyl-CoA acyltransferase: BA022_03120, BA022_17320, BA022_12000, BA022_14325.
21) Hexanoyl-CoA <=> trans-Hex-2-enoyl-CoA. Hexanoyl-CoA + FAD <=> trans-Hex-2-enoyl-CoA + FADH2 (R04751, EC 1.3.8.1, 1.3.8.7, 1.3.8.8). Catalysed by butyryl-CoA dehydrogenase: BA022_17140; acyl-CoA dehydrogenase: BA022_03510, BA022_13780, BA022_14255, BA022_14525; long-chain-acyl-CoA dehydrogenase: BA022_14335.
22) trans-Hex-2-enoyl-CoA <=> (S)-Hydroxyhexanoyl-CoA. (S)-Hydroxyhexanoyl-CoA <=> trans-Hex-2-enoyl-CoA + H2O (R04749, EC 4.2.1.17). Catalysed by enoyl-CoA hydratase: BA022_17760.
23) (S)-Hydroxyhexanoyl-CoA <=> 3-Oxohexanoyl-CoA. (S)-Hydroxyhexanoyl-CoA + NAD+ <=> 3-Oxohexanoyl-CoA + NADH + H+ (R04748, EC 1.1.1.35). Catalysed by 3-hydroxyacyl-CoA dehydrogenase: BA022_03905; 3-hydroxyacyl-CoA dehydrogenase: BA022_03115, BA022_12005, BA022_17315.
24) 3-Oxohexanoyl-CoA <=> Butanoyl-CoA + Acetyl-CoA. Acetyl-CoA + Butanoyl-CoA <=> CoA + 3-Oxohexanoyl-CoA (R01177, EC 2.3.1.16, 2.3.1.9). Catalysed by acetyl-CoA C-acetyltransferase: BA022_03120, BA022_03785, BA022_05425, BA022_05680, BA022_06335, BA022_14225, BA022_14740, BA022_17130, BA022_17320; acetyl-CoA acyltransferase: BA022_03120, BA022_17320, BA022_12000, BA022_14325.
25) Butanoyl-CoA <=> Crotonoyl-CoA. Butanoyl-CoA + FAD <=> FADH2 + Crotonoyl-CoA (R01175, EC 1.3.8.1, 1.3.8.7). Catalysed by butyryl-CoA dehydrogenase: BA022_17140; acyl-CoA dehydrogenase: BA022_03510, BA022_13780, BA022_14255, BA022_14525.
26) Crotonoyl-CoA <=> (S)-3-Hydroxybutanoyl-CoA. (S)-3-Hydroxybutanoyl-CoA <=> Crotonoyl-CoA + H2O (R03026, EC 4.2.1.17). Catalysed by enoyl-CoA hydratase: BA022_17760.
27) (S)-3-Hydroxybutanoyl-CoA <=> Acetoacetyl-CoA. (S)-3-Hydroxybutanoyl-CoA + NAD+ <=> Acetoacetyl-CoA + NADH + H+ (R01975, EC 1.1.1.35). Catalysed by 3-hydroxyacyl-CoA dehydrogenase: BA022_03905; 3-hydroxyacyl-CoA dehydrogenase: BA022_03115, BA022_12005, BA022_17315.
28) Acetoacetyl-CoA <=> Acetyl-CoA. 2 Acetyl-CoA <=> CoA + Acetoacetyl-CoA (R00238, EC 2.3.1.16, 2.3.1.9). Catalysed by acetyl-CoA C-acetyltransferase: BA022_03120, BA022_03785, BA022_05425, BA022_05680, BA022_06335, BA022_14225, BA022_14740, BA022_17130, BA022_17320; acetyl-CoA acyltransferase: BA022_03120, BA022_17320, BA022_12000, BA022_14325.

Tetrahydrofolate biosynthesis, GTP => THF (module M00126, complete in this genome):
1) GTP <=> Formamidopyrimidine nucleoside triphosphate. GTP + H2O <=> Formamidopyrimidine nucleoside triphosphate (R00428, EC 3.5.4.16). Catalysed by GTP cyclohydrolase IA: BA022_10690.
2) Formamidopyrimidine nucleoside triphosphate <=> 2,5-Diaminopyrimidine nucleoside triphosphate. Formamidopyrimidine nucleoside triphosphate + H2O <=> 2,5-Diaminopyrimidine nucleoside triphosphate + Formate (R05046, EC 3.5.4.16). Catalysed by GTP cyclohydrolase IA: BA022_10690.
3) 2,5-Diaminopyrimidine nucleoside triphosphate <=> 2,5-Diamino-6-(5'-triphosphoryl-3',4'-trihydroxy-2'-oxopentyl)-amino-4-oxopyrimidine (R05048, EC 3.5.4.16). Catalysed by GTP cyclohydrolase IA: BA022_10690.
4) 2,5-Diamino-6-(5'-triphosphoryl-3',4'-trihydroxy-2'-oxopentyl)-amino-4-oxopyrimidine <=> 7,8-Dihydroneopterin 3'-triphosphate. 7,8-Dihydroneopterin 3'-triphosphate + H2O <=> 2,5-Diamino-6-(5'-triphosphoryl-3',4'-trihydroxy-2'-oxopentyl)-amino-4-oxopyrimidine (R04639, EC 3.5.4.16). Catalysed by GTP cyclohydrolase IA: BA022_10690.
5) 7,8-Dihydroneopterin 3'-triphosphate <=> Dihydroneopterin phosphate. 7,8-Dihydroneopterin 3'-triphosphate + H2O <=> Dihydroneopterin phosphate + Diphosphate (R04638, EC 3.6.1.67). Catalysed by dihydroneopterin triphosphate diphosphatase: BA022_10705.
6) Dihydroneopterin phosphate <=> 7,8-Dihydroneopterin. Reaction R04621. No gene is listed for this step.
- Alternative to steps 5-6: 7,8-Dihydroneopterin 3'-triphosphate <=> 7,8-Dihydroneopterin. 7,8-Dihydroneopterin 3'-triphosphate + 3 H2O <=> 7,8-Dihydroneopterin + 3 Orthophosphate (R04620, EC 3.1.3.1). Catalysed by alkaline phosphatase D: BA022_09420, BA022_17835.
7) 7,8-Dihydroneopterin <=> 6-(Hydroxymethyl)-7,8-dihydropterin. 7,8-Dihydroneopterin <=> Glycolaldehyde + 6-(Hydroxymethyl)-7,8-dihydropterin (R03504, EC 4.1.2.25). Catalysed by 7,8-dihydroneopterin aldolase/epimerase/oxygenase: BA022_12385.
8) 6-(Hydroxymethyl)-7,8-dihydropterin <=> 6-Hydroxymethyl-7,8-dihydropterin diphosphate. ATP + 6-(Hydroxymethyl)-7,8-dihydropterin <=> AMP + 6-Hydroxymethyl-7,8-dihydropterin diphosphate (R03503, EC 2.7.6.3). Catalysed by 2-amino-4-hydroxy-6-hydroxymethyldihydropteridine diphosphokinase: BA022_01615.
9) From the product of step 7: 6-(Hydroxymethyl)-7,8-dihydropterin <=> Dihydropteroate. 6-(Hydroxymethyl)-7,8-dihydropterin + 4-Aminobenzoate <=> Dihydropteroate + H2O (R03066, EC 2.5.1.15). Catalysed by dihydropteroate synthase: BA022_06665.
10) From the product of step 8: 6-Hydroxymethyl-7,8-dihydropterin diphosphate <=> Dihydropteroate. 6-Hydroxymethyl-7,8-dihydropterin diphosphate + 4-Aminobenzoate <=> Diphosphate + Dihydropteroate (R03067, EC 2.5.1.15). Catalysed by dihydropteroate synthase: BA022_06665.
11) Dihydropteroate <=> Dihydrofolate. ATP + Dihydropteroate + L-Glutamate <=> ADP + Orthophosphate + Dihydrofolate (R02237, EC 6.3.2.12, 6.3.2.17). Catalysed by dihydrofolate synthase / folylpolyglutamate synthase: BA022_02545.
12) Dihydrofolate <=> Tetrahydrofolate. Tetrahydrofolate + NAD+ <=> Dihydrofolate + NADH + H+ (R00936, EC 1.5.1.3). Catalysed by dihydrofolate reductase: BA022_08225. Alternatively: Tetrahydrofolate + NADP+ <=> Dihydrofolate + NADPH + H+ (R00939, EC 1.5.1.3). Catalysed by dihydrofolate reductase: BA022_08225.

Citrate cycle (TCA cycle, Krebs cycle) (module M00009, complete in this genome):
1) Acetyl-CoA + Oxaloacetate <=> Citrate. Citrate + CoA <=> Acetyl-CoA + H2O + Oxaloacetate (R00351, EC 2.3.3.1, 2.3.3.5). Catalysed by citrate synthase: BA022_02245; 2-methylcitrate synthase: BA022_02830.
2) Citrate <=> Isocitrate. Citrate <=> cis-Aconitate + H2O (R01325, EC 4.2.1.3). Catalysed by aconitate hydratase: acnA (BA022_09475); aconitate hydratase 2 / 2-methylisocitrate dehydratase: BA022_02300. Then: Isocitrate <=> cis-Aconitate + H2O (R01900, EC 4.2.1.3). Catalysed by aconitate hydratase: acnA; aconitate hydratase 2 / 2-methylisocitrate dehydratase: BA022_02300. Alternatively: Citrate <=> Isocitrate (R01324, EC 4.2.1.3). Catalysed by aconitate hydratase: acnA; aconitate hydratase 2 / 2-methylisocitrate dehydratase: BA022_02300.
3) Isocitrate <=> 2-Oxoglutarate. Isocitrate + NADP+ <=> Oxalosuccinate + NADPH + H+ (R01899, EC 1.1.1.42). Catalysed by isocitrate dehydrogenase: BA022_06235, BA022_06250. Then: Oxalosuccinate <=> 2-Oxoglutarate + CO2 (R00268, EC 1.1.1.42). Catalysed by isocitrate dehydrogenase: BA022_06235, BA022_06250. Alternatively: Isocitrate + NADP+ <=> 2-Oxoglutarate + CO2 + NADPH + H+ (R00267, EC 1.1.1.42). Catalysed by isocitrate dehydrogenase: BA022_06235, BA022_06250.
4) 2-Oxoglutarate + Enzyme N6-(lipoyl)lysine => [Dihydrolipoyllysine-residue succinyltransferase] S-succinyldihydrolipoyllysine. 2-Oxoglutarate + Thiamin diphosphate <=> 3-Carboxy-1-hydroxypropyl-ThPP + CO2 (R00621, EC 1.2.4.2). Catalysed by 2-oxoglutarate dehydrogenase E1 component: BA022_04035. Then: 3-Carboxy-1-hydroxypropyl-ThPP + Enzyme N6-(lipoyl)lysine <=> [Dihydrolipoyllysine-residue succinyltransferase] S-succinyldihydrolipoyllysine + Thiamin diphosphate (R03316, EC 1.2.4.2). Catalysed by 2-oxoglutarate dehydrogenase E1 component: BA022_04035. Alternatively: 2-Oxoglutarate + Enzyme N6-(lipoyl)lysine <=> [Dihydrolipoyllysine-residue succinyltransferase] S-succinyldihydrolipoyllysine + CO2 (R01700, EC 1.2.4.2). Catalysed by 2-oxoglutarate dehydrogenase E1 component: BA022_04035.
5) [Dihydrolipoyllysine-residue succinyltransferase] S-succinyldihydrolipoyllysine => Succinyl-CoA + Enzyme N6-(dihydrolipoyl)lysine. Succinyl-CoA + Enzyme N6-(dihydrolipoyl)lysine <=> CoA + [Dihydrolipoyllysine-residue succinyltransferase] S-succinyldihydrolipoyllysine (R02570, EC 2.3.1.61). Catalysed by 2-oxoglutarate dehydrogenase E2 component (dihydrolipoamide succinyltransferase): BA022_04040.
6) Enzyme N6-(dihydrolipoyl)lysine <=> Enzyme N6-(lipoyl)lysine. Enzyme N6-(dihydrolipoyl)lysine + NAD+ <=> Enzyme N6-(lipoyl)lysine + NADH + H+ (R07618, EC 1.8.1.4). Catalysed by dihydrolipoyl dehydrogenase: BA022_04045, BA022_05795, BA022_05955.
7) Succinyl-CoA <=> Succinate. ATP + Succinate + CoA <=> ADP + Orthophosphate + Succinyl-CoA (R00405, EC 6.2.1.5). Catalysed by succinyl-CoA synthetase alpha subunit: BA022_15430; succinyl-CoA synthetase beta subunit: BA022_15425. Alternatively: Succinyl-CoA + Acetate <=> Acetyl-CoA + Succinate (R10343, EC 2.8.3.18). Catalysed by succinyl-CoA:acetate CoA-transferase: BA022_14590.
8) Succinate <=> Fumarate. Quinone + Succinate <=> Hydroquinone + Fumarate (R02164, EC 1.3.5.1). Catalysed by succinate dehydrogenase flavoprotein subunit: BA022_02260; succinate dehydrogenase iron-sulfur subunit: BA022_02255; succinate dehydrogenase cytochrome b subunit: BA022_02270; succinate dehydrogenase membrane anchor subunit: BA022_02265.
9) Fumarate <=> (S)-Malate. (S)-Malate <=> Fumarate + H2O (R01082, EC 4.2.1.2). Catalysed by fumarate hydratase, class I: BA022_09925; fumarate hydratase, class II: BA022_09920.
10) (S)-Malate <=> Oxaloacetate. (S)-Malate + NAD+ <=> Oxaloacetate + NADH + H+ (R00342, EC 1.1.1.37). Catalysed by malate dehydrogenase: BA022_02280.

Valine/isoleucine biosynthesis, pyruvate => valine / 2-oxobutanoate => isoleucine (module M00019, complete in this genome):
1) Pyruvate <=> (S)-2-Acetolactate. (S)-2-Acetolactate + CO2 <=> 2 Pyruvate (R00226, EC 2.2.1.6). Catalysed by acetolactate synthase I/II/III large subunit: BA022_03470, BA022_07290, BA022_18295; acetolactate synthase I/III small subunit: BA022_03475.
2) (S)-2-Acetolactate <=> 3-Hydroxy-3-methyl-2-oxobutanoic acid (R05071, EC 1.1.1.86). Catalysed by ketol-acid reductoisomerase: BA022_03480.
3) 3-Hydroxy-3-methyl-2-oxobutanoic acid => (R)-2,3-Dihydroxy-3-methylbutanoate. (R)-2,3-Dihydroxy-3-methylbutanoate + NADP+ <=> 3-Hydroxy-3-methyl-2-oxobutanoic acid + NADPH + H+ (R04440, EC 1.1.1.86). Catalysed by ketol-acid reductoisomerase: BA022_03480.
- Alternative to steps 2-3: (S)-2-Acetolactate => (R)-2,3-Dihydroxy-3-methylbutanoate. (R)-2,3-Dihydroxy-3-methylbutanoate + NADP+ <=> (S)-2-Acetolactate + NADPH + H+ (R04439, EC 1.1.1.86). Catalysed by ketol-acid reductoisomerase: BA022_03480.
4) (R)-2,3-Dihydroxy-3-methylbutanoate <=> 3-Methyl-2-oxobutanoic acid. (R)-2,3-Dihydroxy-3-methylbutanoate <=> 3-Methyl-2-oxobutanoic acid + H2O (R04441, EC 4.2.1.9). Catalysed by dihydroxy-acid dehydratase: BA022_09855, BA022_09860.
5) 3-Methyl-2-oxobutanoic acid <=> L-Valine. L-Valine + 2-Oxoglutarate <=> 3-Methyl-2-oxobutanoic acid + L-Glutamate (R01214, EC 2.6.1.42). Catalysed by branched-chain amino acid aminotransferase: BA022_13930.
6) New starting compound: 2-Oxobutanoate <=> (S)-2-Aceto-2-hydroxybutanoate. Pyruvate + 2-Oxobutanoate <=> (S)-2-Aceto-2-hydroxybutanoate + CO2 (R08648, EC 2.2.1.6). Catalysed by acetolactate synthase I/II/III large subunit: BA022_03470, BA022_07290, BA022_18295; acetolactate synthase I/III small subunit: BA022_03475.
7) (S)-2-Aceto-2-hydroxybutanoate <=> (R)-3-Hydroxy-3-methyl-2-oxopentanoate (R05069, EC 1.1.1.86). Catalysed by ketol-acid reductoisomerase: BA022_03480.
8) (R)-3-Hydroxy-3-methyl-2-oxopentanoate => (R)-2,3-Dihydroxy-3-methylpentanoate. (R)-2,3-Dihydroxy-3-methylpentanoate + NADP+ <=> (R)-3-Hydroxy-3-methyl-2-oxopentanoate + NADPH + H+ (R05068, EC 1.1.1.86). Catalysed by ketol-acid reductoisomerase: BA022_03480.
9) (R)-2,3-Dihydroxy-3-methylpentanoate <=> (S)-3-Methyl-2-oxopentanoic acid. (R)-2,3-Dihydroxy-3-methylpentanoate <=> (S)-3-Methyl-2-oxopentanoic acid + H2O (R05070, EC 4.2.1.9). Catalysed by dihydroxy-acid dehydratase: BA022_09855, BA022_09860.
10) (S)-3-Methyl-2-oxopentanoic acid <=> L-Isoleucine. L-Isoleucine + 2-Oxoglutarate <=> (S)-3-Methyl-2-oxopentanoic acid + L-Glutamate (R02199, EC 2.6.1.42). Catalysed by branched-chain amino acid aminotransferase: BA022_13930.

De novo purine biosynthesis, PRPP + glutamine => IMP (module M00048, complete in this genome):
1) 5-Phospho-alpha-D-ribose 1-diphosphate + L-Glutamine <=> 5-Phosphoribosylamine. 5-Phosphoribosylamine + Diphosphate + L-Glutamate <=> L-Glutamine + 5-Phospho-alpha-D-ribose 1-diphosphate + H2O (R01072, EC 2.4.2.14). Catalysed by amidophosphoribosyltransferase: BA022_02560.
2) 5-Phosphoribosylamine <=> 5'-Phosphoribosylglycinamide. ATP + 5-Phosphoribosylamine + Glycine <=> ADP + Orthophosphate + 5'-Phosphoribosylglycinamide (R04144, EC 6.3.4.13). Catalysed by phosphoribosylamine---glycine ligase: BA022_05575.
3) 5'-Phosphoribosylglycinamide <=> 5'-Phosphoribosyl-N-formylglycinamide. 10-Formyltetrahydrofolate + 5'-Phosphoribosylglycinamide <=> Tetrahydrofolate + 5'-Phosphoribosyl-N-formylglycinamide (R04325, EC 2.1.2.2). Catalysed by phosphoribosylglycinamide formyltransferase 1: BA022_00085.
4) 5'-Phosphoribosyl-N-formylglycinamide <=> 2-(Formamido)-N1-(5'-phosphoribosyl)acetamidine. ATP + 5'-Phosphoribosyl-N-formylglycinamide + L-Glutamine + H2O <=> ADP + Orthophosphate + 2-(Formamido)-N1-(5'-phosphoribosyl)acetamidine + L-Glutamate (R04463, EC 6.3.5.3). Catalysed by phosphoribosylformylglycinamidine synthase: BA022_06200.
5) 2-(Formamido)-N1-(5'-phosphoribosyl)acetamidine <=> Aminoimidazole ribotide. ATP + 2-(Formamido)-N1-(5'-phosphoribosyl)acetamidine <=> ADP + Orthophosphate + Aminoimidazole ribotide (R04208, EC 6.3.3.1). Catalysed by phosphoribosylformylglycinamidine cyclo-ligase: BA022_01595.
6) Aminoimidazole ribotide <=> 5-Carboxyamino-1-(5-phospho-D-ribosyl)imidazole. ATP + Aminoimidazole ribotide + HCO3- <=> ADP + Orthophosphate + 5-Carboxyamino-1-(5-phospho-D-ribosyl)imidazole (R07404, EC 6.3.4.18). Catalysed by 5-(carboxyamino)imidazole ribonucleotide synthase: BA022_16175.
7) 5-Carboxyamino-1-(5-phospho-D-ribosyl)imidazole <=> 1-(5-Phospho-D-ribosyl)-5-amino-4-imidazolecarboxylate (R07405, EC 5.4.99.18). Catalysed by 5-(carboxyamino)imidazole ribonucleotide mutase: BA022_16180.
8) 1-(5-Phospho-D-ribosyl)-5-amino-4-imidazolecarboxylate <=> 1-(5'-Phosphoribosyl)-5-amino-4-(N-succinocarboxamide)-imidazole. ATP + 1-(5-Phospho-D-ribosyl)-5-amino-4-imidazolecarboxylate + L-Aspartate <=> ADP + Orthophosphate + 1-(5'-Phosphoribosyl)-5-amino-4-(N-succinocarboxamide)-imidazole (R04591, EC 6.3.2.6). Catalysed by phosphoribosylaminoimidazole-succinocarboxamide synthase: BA022_16210.
9) 1-(5'-Phosphoribosyl)-5-amino-4-(N-succinocarboxamide)-imidazole <=> 1-(5'-Phosphoribosyl)-5-amino-4-imidazolecarboxamide. 1-(5'-Phosphoribosyl)-5-amino-4-(N-succinocarboxamide)-imidazole <=> Fumarate + 1-(5'-Phosphoribosyl)-5-amino-4-imidazolecarboxamide (R04559, EC 4.3.2.2). Catalysed by adenylosuccinate lyase: BA022_15505.
10) 1-(5'-Phosphoribosyl)-5-amino-4-imidazolecarboxamide <=> 1-(5'-Phosphoribosyl)-5-formamido-4-imidazolecarboxamide. 10-Formyltetrahydrofolate + 1-(5'-Phosphoribosyl)-5-amino-4-imidazolecarboxamide <=> Tetrahydrofolate + 1-(5'-Phosphoribosyl)-5-formamido-4-imidazolecarboxamide (R04560, EC 2.1.2.3). Catalysed by phosphoribosylaminoimidazolecarboxamide formyltransferase / IMP cyclohydrolase: BA022_17825.
11) 1-(5'-Phosphoribosyl)-5-formamido-4-imidazolecarboxamide <=> IMP. IMP + H2O <=> 1-(5'-Phosphoribosyl)-5-formamido-4-imidazolecarboxamide (R01127, EC 3.5.4.10). Catalysed by phosphoribosylaminoimidazolecarboxamide formyltransferase / IMP cyclohydrolase: BA022_17825.

Heme biosynthesis, plants and bacteria, glutamate => heme (module M00121, complete in this genome):
1) L-Glutamate <=> L-Glutamyl-tRNA(Glu). tRNA(Glu) + L-Glutamate + ATP <=> L-Glutamyl-tRNA(Glu) + Diphosphate + AMP (R05578, EC 6.1.1.17). Catalysed by glutamyl-tRNA synthetase: BA022_02570.
2) L-Glutamyl-tRNA(Glu) <=> (S)-4-Amino-5-oxopentanoate. L-Glutamyl-tRNA(Glu) + NADPH + H+ <=> (S)-4-Amino-5-oxopentanoate + tRNA(Glu) + NADP+ (R04109, EC 1.2.1.70). Catalysed by glutamyl-tRNA reductase: BA022_10820.
3) (S)-4-Amino-5-oxopentanoate <=> 5-Aminolevulinate. 5-Aminolevulinate <=> (S)-4-Amino-5-oxopentanoate (R02272, EC 5.4.3.8). Catalysed by glutamate-1-semialdehyde 2,1-aminomutase: BA022_17840.
4) 5-Aminolevulinate <=> Porphobilinogen. 2 5-Aminolevulinate <=> Porphobilinogen + 2 H2O (R00036, EC 4.2.1.24). Catalysed by porphobilinogen synthase: BA022_13600.
5) Porphobilinogen <=> Hydroxymethylbilane. 4 Porphobilinogen + H2O <=> Hydroxymethylbilane + 4 Ammonia (R00084, EC 2.5.1.61). Catalysed by hydroxymethylbilane synthase: BA022_01810.
